Glutamate metabolism in Escherichia sp. 4_1_40B
Subsystem of AGORA 1.03 Escherichia sp. 4_1_40B, a genome-scale metabolic model of Escherichia sp. 4_1_40B. It holds 10 reactions and 11 genes.

1. glutamate racemase, EC 5.1.1.3
   D-Glutamate <=> L-glutamate(1-)  (cytosol)
   Genes: 457401.3.peg.4426

2. 4-aminobutyrate transaminase
   4-Aminobutanoate + 2-Oxoglutarate <=> L-glutamate(1-) + Succinic semialdehyde  (cytosol)
   Genes: 457401.3.peg.2881 or 457401.3.peg.709

3. L-Alanine Transaminase, EC 2.6.1.2
   2-Oxoglutarate + L-alanine <=> L-glutamate(1-) + pyruvate  (cytosol)
   Genes: 457401.3.peg.1586

4. Glutamine Synthetase, EC 6.3.1.2
   ATP + L-glutamate(1-) + Ammonium => ADP + L-glutamine + H+ + phosphate  (cytosol)
   Genes: 457401.3.peg.4533

5. glutaminase, EC 1.4.1.13, 1.4.7.1, 3.5.1.2
   L-glutamine + H2O => L-glutamate(1-) + Ammonium  (cytosol)
   Genes: 457401.3.peg.2178 or 457401.3.peg.518

6. glutamate dehydrogenase (NADP), EC 1.4.1.13, 1.4.1.3, 1.4.1.4
   L-glutamate(1-) + H2O + NADP+ <=> 2-Oxoglutarate + H+ + NADPH + Ammonium  (cytosol)
   Genes: 457401.3.peg.296

7. L-Glutamate:NADP+ oxidoreductase (transaminating)
   2 L-glutamate(1-) + NADP+ <=> 2-Oxoglutarate + L-glutamine + H+ + NADPH  (cytosol)
   Genes: 457401.3.peg.2972 and 457401.3.peg.2973

8. glutamate synthase (NADPH), EC 1.4.1.13
   2-Oxoglutarate + L-glutamine + H+ + NADPH => 2 L-glutamate(1-) + NADP+  (cytosol)
   Genes: 457401.3.peg.2972 and 457401.3.peg.2973

9. 1-pyrroline-5-carboxylate dehydrogenase, EC 1.2.1.88, 1.5.1.12
   1-Pyrroline-5-carboxylate + 2 H2O + NAD+ => L-glutamate(1-) + H+ + NADH  (cytosol)
   Genes: 457401.3.peg.1179

10. 1-pyrroline-5-carboxylate dehydrogenase, EC 1.2.1.88, 1.5.1.12
   L-Glutamate 5-semialdehyde + H2O + NAD+ => L-glutamate(1-) + 2 H+ + NADH  (cytosol)
   Genes: 457401.3.peg.1179